1134687.230 (emmamglass/ProbioticsAndWomensHealth): D-Glutamine and D-glutamate metabolism
Organism: Klebsiella michiganensis
4 reactions and 6 genes.
The model file names no subsystems; reactions are grouped by the subsystem or pathway that their identifiers have in BiGG, VMH, KEGG or MetaCyc, so a group may be only a fragment of its pathway.
Gene identifiers with a prefix, such as pbf:CFX0092_A0866, appear to be sequence matches in KEGG and can belong to other species.

- UDP-MurNAc + ATP + L-Alanine → ADP + Phosphate + H+ + UDP-N-acetylmuramoyl-L-alanine in the cytosol. UDP-N-acetylmuramate:L-alanine ligase (ADP-forming) (EC 6.3.2.8), encoded by pbf:CFX0092_A0866 or kox:KOX_10930.
- UDP-N-acetylmuramoyl-L-alanine + D-Glutamate + ATP → UDP-N-acetylmuramoyl-L-alanyl-D-glutamate + ADP + Phosphate + H+ in the cytosol. UDP-N-acetylmuramoyl-L-alanine:D-glutamate ligase(ADP-forming) (EC 6.3.2.9), encoded by kox:KOX_10915.
- D-Glutamine + H2O → NH3 + D-Glutamate in the cytosol. D-Glutamine amidohydrolase (EC 3.5.1.2, 3.5.1.35, 3.5.1.38), encoded by kox:KOX_14645 or kox:KOX_21250.
- L-Glutamate ⇌ D-Glutamate in the cytosol. Glutamate Racemase (EC 5.1.1.3), encoded by koe:A225_0121.

Genes: kox:KOX_10915, pbf:CFX0092_A0866, kox:KOX_10930, kox:KOX_14645, kox:KOX_21250, koe:A225_0121